JB_bin_3_pep (JianfengLiu1/Biohydrogen_GEMs_iMeta): Oxidative Phosphorylation
Organism: an organism or community that the file does not name
6 reactions and 5 genes.
The model file names no subsystems; reactions are grouped by the subsystem or pathway that their identifiers have in BiGG, VMH, KEGG or MetaCyc, so a group may be only a fragment of its pathway.

1. Calcium transport via ABC system, EC 3.6.3.8
   ATP [cytosol] + Calcium [extracellular space] + H2O [cytosol] => ADP [cytosol] + Calcium [cytosol] + H+ [cytosol] + Phosphate [cytosol]
   Genes: JB_bin_3_GM000903

2. Cytochrome oxidase bo3 (ubiquinol-8: 4 protons) (periplasm)
   4 H+ [cytosol] + 0.5 O2 [cytosol] + Ubiquinol-8 [cytosol] => H2O [cytosol] + 4 H+ [periplasm] + Ubiquinone-8 [cytosol]

3. Thioredoxin reductase (NADPH), EC 1.6.4.5, 1.8.1.9
   H+ + NADPH + Oxidized thioredoxin => NADP+ + Reduced thioredoxin  (cytosol)
   Genes: JB_bin_3_GM001983 or JB_bin_3_GM002011 or JB_bin_3_GM002040

4. NADPH Quinone Reductase (Menaquinone-8)
   H+ + Menaquinone 8 + NADPH => Menaquinol 8 + NADP+  (cytosol)
   Genes: JB_bin_3_GM000650

5. Quinol monooxygenase (menaquinol 8)
   Menaquinol 8 + 2 O2 => 2 H+ + Menaquinone 8 + 2 Superoxide anion  (cytosol)

6. NADH dehydrogenase (menaquinone-8 & 3 protons) (periplasm), EC 1.6.5.3
   4 H+ [cytosol] + Menaquinone 8 [cytosol] + NADH [cytosol] => 3 H+ [periplasm] + Menaquinol 8 [cytosol] + NAD+ [cytosol]